Phenylalanine metabolism in Shewanella oneidensis (strain MR-1)
Subsystem of Path2Models BMID000000140409, a genome-scale metabolic model of Shewanella oneidensis (strain MR-1). It holds 13 reactions and 28 genes.
The model assigns no subsystems; reactions are grouped by the KEGG pathway of their KEGG reaction, so a group may be only a fragment of its pathway. Arrows are two-way because the pipeline did not curate directions.

1. L-Phenylalanine:2-oxoglutarate aminotransferase, EC 2.6.1.1, 2.6.1.24, 2.6.1.42, 2.6.1.5, 2.6.1.57, 2.6.1.58, 2.6.1.60, 2.6.1.7, 2.6.1.9
   2-oxoglutarate + L-phenylalanine ⇌ keto-phenylpyruvate + L-glutamate  (intracellular)
   Genes: SO_2350 or SO_2072 or SO_2406 or MetaCyc_GK2N_6774_MONOMER or MetaCyc_GK2N_6826_MONOMER

2. Phenylpyruvate:oxygen oxidoreductase (hydroxylating,decarboxylating), EC 1.13.11.27
   CO(2) + (2-hydroxyphenyl)acetate ⇌ keto-phenylpyruvate + dioxygen  (intracellular)
   Genes: SO_1962 or MetaCyc_GK2N_6431_MONOMER

3. L-Phenylalanine,tetrahydrobiopterin:oxygen oxidoreductase (4-hydroxylating), EC 1.14.16.1
   5,6,7,8-tetrahydrobiopterin + dioxygen + L-phenylalanine ⇌ H2O + D-erythro-7,8-dihydrobiopterin + L-tyrosine zwitterion  (intracellular)
   Genes: SO_1666

4. L-Phenylalanine:oxygen 2-oxidoreductase (decarboxylating), EC 1.11.1.21, 1.11.1.7
   dioxygen + L-phenylalanine ⇌ CO(2) + 2-phenylacetamide  (intracellular)
   Genes: SO_0725 or SO_4405

5. 2-phenylacetamide amidohydrolase, EC 3.5.1.4
   H(+) + H2O + 2-phenylacetamide ⇌ H(+) + NH4(+) + phenylacetate  (intracellular)
   Genes: SO_0888

6. L-phenylalanine:NAD+ oxidoreductase (deaminating), EC 1.4.1.20, 1.4.1.9
   H2O + NAD(+) + L-phenylalanine ⇌ H(+) + NADH(2-) + NH4(+) + keto-phenylpyruvate  (intracellular)
   Genes: SO_2072 or SO_2350 or SO_2406

7. acetaldehyde:NAD+ oxidoreductase (CoA-acetylating), EC 1.2.1.10
   H(+) + NADH(2-) + acetyl-CoA(4-) ⇌ CoA + acetaldehyde + NAD(+)  (intracellular)
   Genes: SO_2136 or MetaCyc_GK2N_7884_MONOMER or MetaCyc_GK2N_8779_MONOMER

8. (S)-3-hydroxyacyl-CoA:NAD+ oxidoreductase, EC 1.1.1.157, 1.1.1.35
   H(+) + NADH(2-) + 3-oxoadipyl-CoA(5-) ⇌ 3-hydroxyadipyl-CoA + NAD(+)  (intracellular)
   Genes: SO_0021 or SO_3088 or MetaCyc_GK2N_4618_MONOMER or MetaCyc_GK2N_7475_MONOMER

9. (3S)-3-hydroxyacyl-CoA hydro-lyase, EC 4.2.1.17
   H2O + 2,3-didehydroadipoyl-CoA ⇌ 3-hydroxyadipyl-CoA  (intracellular)
   Genes: SO_0021 or SO_3088

10. Phenylethylalcohol:NAD+ oxidoreductase, EC 1.1.1.1, 1.1.1.90
   H(+) + NADH(2-) + phenylacetaldehyde ⇌ 2-phenylethanol + NAD(+)  (intracellular)
   Genes: MetaCyc_GK2N_4989_MONOMER or MetaCyc_GK2N_5213_MONOMER or MetaCyc_GK2N_6008_MONOMER or MetaCyc_GK2N_6510_MONOMER or MetaCyc_GK2N_6588_MONOMER or MetaCyc_GK2N_6871_MONOMER or MetaCyc_GK2N_6892_MONOMER or MetaCyc_GK2N_8768_MONOMER

11. L-Phenylalanine:oxygen oxidoreductase (deaminating), EC 1.4.3.2
   H2O + dioxygen + L-phenylalanine ⇌ NH4(+) + keto-phenylpyruvate + hydrogen peroxide  (intracellular)
   Genes: SO_2072 or SO_2350 or SO_2406

12. L-phenylalanine:pyruvate aminotransferase, EC 2.6.1.58
   pyruvate + L-phenylalanine ⇌ keto-phenylpyruvate + L-alanine zwitterion  (intracellular)
   Genes: SO_2072 or SO_2350 or SO_2406

13. Succinyl-CoA:acetyl-CoA C-acyltransferase, EC 2.3.1.-, 2.3.1.16, 2.3.1.174
   CoA + 3-oxoadipyl-CoA(5-) ⇌ acetyl-CoA(4-) + succinyl-CoA(5-)  (intracellular)
   Genes: SO_0020 or SO_3089